# Microbial metabolism in diverse environments - Sulfitobacter donghicola
KEGG pathway sdo01120
Organism: Sulfitobacter donghicola (Prokaryotes > Bacteria > Alphaproteobacteria > Sulfitobacter)
Projected from a reference pathway through KEGG orthologs, so not all of it need apply to this organism.
Class: Pathway map

[Pentose phosphate pathway (Pentose phosphate cycle) (module M00004, complete in this genome)]
1. beta-D-Glucose 6-phosphate <=> D-Glucono-1,5-lactone 6-phosphate. beta-D-Glucose 6-phosphate + NADP+ <=> D-Glucono-1,5-lactone 6-phosphate + NADPH + H+ (R02736, EC 1.1.1.363, 1.1.1.49). Catalysed by glucose-6-phosphate 1-dehydrogenase: SD1155_09610. Alternatively: beta-D-Glucose 6-phosphate + NAD+ <=> D-Glucono-1,5-lactone 6-phosphate + NADH + H+ (R10907, EC 1.1.1.363). Catalysed by glucose-6-phosphate 1-dehydrogenase: SD1155_09610.
2. D-Glucono-1,5-lactone 6-phosphate <=> 6-Phospho-D-gluconate. D-Glucono-1,5-lactone 6-phosphate + H2O <=> 6-Phospho-D-gluconate (R02035, EC 3.1.1.31). Catalysed by 6-phosphogluconolactonase: SD1155_11620.
3. 6-Phospho-D-gluconate <=> D-Ribulose 5-phosphate. 6-Phospho-D-gluconate + NADP+ <=> D-Ribulose 5-phosphate + CO2 + NADPH + H+ (R01528, EC 1.1.1.44). Catalysed by 6-phosphogluconate dehydrogenase: SD1155_09625. Alternatively: 6-Phospho-D-gluconate + NAD+ <=> D-Ribulose 5-phosphate + CO2 + NADH + H+ (R10221, EC 1.1.1.343). Catalysed by 6-phosphogluconate dehydrogenase: SD1155_09625.
4. D-Ribulose 5-phosphate <=> D-Xylulose 5-phosphate (R01529, EC 5.1.3.1). Catalysed by ribulose-phosphate 3-epimerase: SD1155_08270.
5. From the product of step 3: D-Ribulose 5-phosphate <=> D-Ribose 5-phosphate. D-Ribose 5-phosphate <=> D-Ribulose 5-phosphate (R01056, EC 5.3.1.6). Catalysed by ribose 5-phosphate isomerase A: SD1155_01365.
6. D-Ribose 5-phosphate + D-Xylulose 5-phosphate <=> Sedoheptulose 7-phosphate + D-Glyceraldehyde 3-phosphate. Sedoheptulose 7-phosphate + D-Glyceraldehyde 3-phosphate <=> D-Ribose 5-phosphate + D-Xylulose 5-phosphate (R01641, EC 2.2.1.1). Catalysed by transketolase: tkt (SD1155_08865).
7. Sedoheptulose 7-phosphate + D-Glyceraldehyde 3-phosphate <=> D-Erythrose 4-phosphate + D-Fructose 6-phosphate (R08575, EC 2.2.1.2). Catalysed by transaldolase: SD1155_10910.
8. D-Erythrose 4-phosphate + D-Xylulose 5-phosphate <=> D-Fructose 6-phosphate + D-Glyceraldehyde 3-phosphate. D-Fructose 6-phosphate + D-Glyceraldehyde 3-phosphate <=> D-Erythrose 4-phosphate + D-Xylulose 5-phosphate (R01067, EC 2.2.1.1). Catalysed by transketolase: tkt.
9. D-Fructose 6-phosphate <=> alpha-D-Glucose 6-phosphate. alpha-D-Glucose 6-phosphate <=> D-Fructose 6-phosphate (R13199, EC 5.3.1.9). Catalysed by glucose-6-phosphate isomerase: SD1155_07185.
10. alpha-D-Glucose 6-phosphate <=> beta-D-Glucose 6-phosphate (R02739, EC 5.3.1.9). Catalysed by glucose-6-phosphate isomerase: SD1155_07185.

[Formaldehyde assimilation, ribulose monophosphate pathway (module M00345, complete in this genome)]
1. D-Ribulose 5-phosphate + Formaldehyde <=> D-arabino-Hex-3-ulose 6-phosphate (R05338, EC 4.1.2.43). Catalysed by 3-hexulose-6-phosphate synthase: hxlA (SD1155_05640).
2. D-arabino-Hex-3-ulose 6-phosphate <=> D-Fructose 6-phosphate (R05339, EC 5.3.1.27). Catalysed by 6-phospho-3-hexuloisomerase: hxlB (SD1155_05645).
3. D-Fructose 6-phosphate <=> D-Fructose 1,6-bisphosphate. ATP + D-Fructose 6-phosphate <=> ADP + D-Fructose 1,6-bisphosphate (R00756, EC 2.7.1.11). Catalysed by 6-phosphofructokinase 1: pfkA (SD1155_10505).
4. D-Fructose 1,6-bisphosphate <=> D-Glyceraldehyde 3-phosphate. D-Fructose 1,6-bisphosphate <=> Glycerone phosphate + D-Glyceraldehyde 3-phosphate (R01068, EC 4.1.2.13). Catalysed by fructose-bisphosphate aldolase, class I: SD1155_02810; fructose-bisphosphate aldolase, class II: fba (SD1155_00335).

[Assimilatory sulfate reduction, sulfate => H2S (module M00176, complete in this genome)]
1. Sulfate <=> Adenylyl sulfate. ATP + Sulfate <=> Diphosphate + Adenylyl sulfate (R00529, EC 2.7.7.4). Catalysed by sulfate adenylyltransferase: sat (SD1155_02930).
2. Adenylyl sulfate <=> 3'-Phosphoadenylyl sulfate. ATP + Adenylyl sulfate <=> ADP + 3'-Phosphoadenylyl sulfate (R00509, EC 2.7.1.25). Catalysed by adenylylsulfate kinase: cysC (SD1155_02925).
3. 3'-Phosphoadenylyl sulfate <=> Sulfite. Thioredoxin + 3'-Phosphoadenylyl sulfate <=> Thioredoxin disulfide + Sulfite + Adenosine 3',5'-bisphosphate (R02021, EC 1.8.4.8). Catalysed by phosphoadenosine phosphosulfate reductase: SD1155_02960.
4. Sulfite <=> Hydrogen sulfide. Hydrogen sulfide + 3 NADP+ + 3 H2O <=> Sulfite + 3 NADPH + 3 H+ (R00858, EC 1.8.1.2). Catalysed by sulfite reductase (NADPH) flavoprotein alpha-component: SD1155_02955; sulfite reductase (NADPH) hemoprotein beta-component: SD1155_02950.

[Phosphate acetyltransferase-acetate kinase pathway, acetyl-CoA => acetate (module M00579, complete in this genome)]
1. Acetyl-CoA <=> Acetyl phosphate. Acetyl-CoA + Orthophosphate <=> CoA + Acetyl phosphate (R00230, EC 2.3.1.8). Catalysed by phosphate acetyltransferase: pta (SD1155_05715).
2. Acetyl phosphate <=> Acetate. ATP + Acetate <=> ADP + Acetyl phosphate (R00315, EC 2.7.2.1). Catalysed by acetate kinase: SD1155_10565.

[Reductive pentose phosphate cycle (Calvin cycle) (module M00165, partly present)]
1. CO2 + D-Ribulose 1,5-bisphosphate <=> 3-Phospho-D-glycerate. Reaction R00024. No gene is listed for this step.
2. 3-Phospho-D-glycerate <=> 3-Phospho-D-glyceroyl phosphate. ATP + 3-Phospho-D-glycerate <=> ADP + 3-Phospho-D-glyceroyl phosphate (R01512, EC 2.7.2.3). Catalysed by phosphoglycerate kinase: pgk (SD1155_06655).
3. 3-Phospho-D-glyceroyl phosphate <=> D-Glyceraldehyde 3-phosphate. D-Glyceraldehyde 3-phosphate + Orthophosphate + NAD+ <=> 3-Phospho-D-glyceroyl phosphate + NADH + H+ (R01061, EC 1.2.1.12, 1.2.1.59). Catalysed by glyceraldehyde 3-phosphate dehydrogenase (phosphorylating): gap (SD1155_06650); glyceraldehyde-3-phosphate dehydrogenase (NAD(P)+) (phosphorylating): gap (SD1155_10455). Alternatively: D-Glyceraldehyde 3-phosphate + Orthophosphate + NADP+ <=> 3-Phospho-D-glyceroyl phosphate + NADPH + H+ (R01063, EC 1.2.1.59). Catalysed by glyceraldehyde-3-phosphate dehydrogenase (NAD(P)+) (phosphorylating): gap.
4. D-Glyceraldehyde 3-phosphate <=> Glycerone phosphate (R01015, EC 5.3.1.1). Catalysed by triosephosphate isomerase (TIM): SD1155_06660.
5. D-Glyceraldehyde 3-phosphate + Glycerone phosphate <=> D-Fructose 1,6-bisphosphate. Reaction R01068 (SD1155_02810, fba), as in step 4 of module M00345.
6. D-Fructose 1,6-bisphosphate <=> D-Fructose 6-phosphate. D-Fructose 1,6-bisphosphate + H2O <=> D-Fructose 6-phosphate + Orthophosphate (R00762, EC 3.1.3.11). Catalysed by fructose-1,6-bisphosphatase III: SD1155_02280.
7. D-Fructose 6-phosphate + D-Glyceraldehyde 3-phosphate <=> D-Erythrose 4-phosphate + D-Xylulose 5-phosphate. Reaction R01067 (tkt), as in step 8 of module M00004.
8. D-Erythrose 4-phosphate + Glycerone phosphate <=> Sedoheptulose 1,7-bisphosphate. Sedoheptulose 1,7-bisphosphate <=> Glycerone phosphate + D-Erythrose 4-phosphate (R01829, EC 4.1.2.13). Catalysed by fructose-bisphosphate aldolase, class I: SD1155_02810; fructose-bisphosphate aldolase, class II: fba.
9. From the product of step 7: D-Erythrose 4-phosphate + D-Fructose 6-phosphate <=> Sedoheptulose 7-phosphate + D-Glyceraldehyde 3-phosphate. Reaction R08575 (SD1155_10910), as in step 7 of module M00004.
10. From the product of step 8: Sedoheptulose 1,7-bisphosphate <=> Sedoheptulose 7-phosphate. Reaction R01845. No gene is listed for this step.
11. Sedoheptulose 7-phosphate + D-Glyceraldehyde 3-phosphate <=> D-Ribose 5-phosphate + D-Xylulose 5-phosphate. Reaction R01641 (tkt), as in step 6 of module M00004.
12. D-Ribose 5-phosphate <=> D-Ribulose 5-phosphate. Reaction R01056 (SD1155_01365), as in step 5 of module M00004.
13. From the product of step 11: D-Xylulose 5-phosphate <=> D-Ribulose 5-phosphate. Reaction R01529 (SD1155_08270), as in step 4 of module M00004.
14. D-Ribulose 5-phosphate <=> D-Ribulose 1,5-bisphosphate. Reaction R01523. No gene is listed for this step.

[Reductive citrate cycle (Arnon-Buchanan cycle) (module M00173, partly present)]
1. Acetyl-CoA <=> Pyruvate. 2 Reduced ferredoxin + Acetyl-CoA + CO2 + 2 H+ <=> 2 Oxidized ferredoxin + Pyruvate + CoA (R01196, EC 1.2.7.11). Catalysed by 2-oxoglutarate/2-oxoacid ferredoxin oxidoreductase subunit alpha: SD1155_08610; 2-oxoglutarate/2-oxoacid ferredoxin oxidoreductase subunit beta: SD1155_08615.
2. Pyruvate <=> Phosphoenolpyruvate. ATP + Pyruvate + Orthophosphate <=> AMP + Phosphoenolpyruvate + Diphosphate (R00206, EC 2.7.9.1). Catalysed by pyruvate, orthophosphate dikinase: SD1155_02850.
3. Phosphoenolpyruvate <=> Oxaloacetate. Reaction R00345. No gene is listed for this step.
* Alternative to steps 2-3: Pyruvate <=> Oxaloacetate. ATP + Pyruvate + HCO3- <=> ADP + Orthophosphate + Oxaloacetate (R00344, EC 6.4.1.1). Catalysed by pyruvate carboxylase: SD1155_07850.
4. Oxaloacetate <=> (S)-Malate. (S)-Malate + NAD+ <=> Oxaloacetate + NADH + H+ (R00342, EC 1.1.1.37). Catalysed by malate dehydrogenase: mdh (SD1155_06240).
5. (S)-Malate <=> Fumarate. (S)-Malate <=> Fumarate + H2O (R01082, EC 4.2.1.2). Catalysed by fumarate hydratase, class II: fumC (SD1155_11125).
6. Fumarate <=> Succinate. Quinone + Succinate <=> Hydroquinone + Fumarate (R02164, EC 1.3.5.1). Catalysed by succinate dehydrogenase flavoprotein subunit: SD1155_07975; succinate dehydrogenase iron-sulfur subunit: SD1155_07980; succinate dehydrogenase cytochrome b subunit: SD1155_07970.
7. Succinate <=> Succinyl-CoA. ATP + Succinate + CoA <=> ADP + Orthophosphate + Succinyl-CoA (R00405, EC 6.2.1.5). Catalysed by succinyl-CoA synthetase alpha subunit: SD1155_08400; succinyl-CoA synthetase beta subunit: SD1155_08395.
8. Succinyl-CoA <=> 2-Oxoglutarate. 2 Reduced ferredoxin + Succinyl-CoA + CO2 + 2 H+ <=> 2 Oxidized ferredoxin + 2-Oxoglutarate + CoA (R01197, EC 1.2.7.11, 1.2.7.3). Catalysed by 2-oxoglutarate/2-oxoacid ferredoxin oxidoreductase subunit alpha: SD1155_08610; 2-oxoglutarate/2-oxoacid ferredoxin oxidoreductase subunit beta: SD1155_08615.
9. 2-Oxoglutarate <=> Isocitrate. Isocitrate + NADP+ <=> 2-Oxoglutarate + CO2 + NADPH + H+ (R00267, EC 1.1.1.42). Catalysed by isocitrate dehydrogenase: SD1155_10485.
10. Isocitrate <=> cis-Aconitate. Isocitrate <=> cis-Aconitate + H2O (R01900, EC 4.2.1.3). Catalysed by aconitate hydratase: acnA (SD1155_08910).
11. cis-Aconitate <=> Citrate. Citrate <=> cis-Aconitate + H2O (R01325, EC 4.2.1.3). Catalysed by aconitate hydratase: acnA.
12. Citrate <=> (3S)-Citryl-CoA. Reaction R01322. No gene is listed for this step.
13. (3S)-Citryl-CoA <=> Oxaloacetate + Acetyl-CoA. Reaction R00354. No gene is listed for this step.

[Methylcitrate cycle (module M00982, partly present)]
1. Oxaloacetate + Propanoyl-CoA <=> 2-Methylcitrate. Reaction R00931. No gene is listed for this step.
2. 2-Methylcitrate <=> 2-Methyl-trans-aconitate. Reaction R11263. No gene is listed for this step.
3. 2-Methyl-trans-aconitate <=> (Z)-But-2-ene-1,2,3-tricarboxylate. Reaction R11264. No gene is listed for this step.
4. (Z)-But-2-ene-1,2,3-tricarboxylate <=> (2S,3R)-3-Hydroxybutane-1,2,3-tricarboxylate. (2S,3R)-3-Hydroxybutane-1,2,3-tricarboxylate <=> (Z)-But-2-ene-1,2,3-tricarboxylate + H2O (R04425, EC 4.2.1.99). Catalysed by aconitate hydratase A / 2-methylisocitrate dehydratase: acnA.
5. (2S,3R)-3-Hydroxybutane-1,2,3-tricarboxylate <=> Succinate. Reaction R00409. No gene is listed for this step.
6. Succinate <=> Fumarate. Reaction R02164 (SD1155_07975, SD1155_07980, SD1155_07970), as in step 6 of module M00173.
7. Fumarate <=> (S)-Malate. Reaction R01082 (fumC), as in step 5 of module M00173.
8. (S)-Malate <=> Oxaloacetate. Reaction R00342 (mdh), as in step 4 of module M00173. Alternatively: (S)-Malate + Quinone <=> Oxaloacetate + Hydroquinone (R00361, EC 1.1.5.4). Catalysed by malate dehydrogenase (quinone): mqo (SD1155_01535), mqo (SD1155_02840).

[Assimilatory nitrate reduction, nitrate => ammonia (module M00531, partly present)]
1. Nitrate <=> Nitrite. Nitrite + Acceptor + H2O <=> Nitrate + Reduced acceptor (R00798, EC 1.7.99.-). Catalysed by nitrate reductase / nitrite oxidoreductase, alpha subunit: SD1155_01770; nitrate reductase / nitrite oxidoreductase, beta subunit: narH (SD1155_01765); nitrate reductase gamma subunit: narI (SD1155_01755).
2. Nitrite <=> Ammonia. Ammonia + 3 NAD+ + 2 H2O <=> Nitrite + 3 NADH + 3 H+ (R00787, EC 1.7.1.4). Catalysed by nitrite reductase [NAD(P)H] small subunit: nirD (SD1155_01780); nitrite reductase [NAD(P)H] large subunit: SD1155_01785. Alternatively: Ammonia + 3 NADP+ + 2 H2O <=> Nitrite + 3 NADPH + 3 H+ (R00789, EC 1.7.1.4). Catalysed by nitrite reductase [NAD(P)H] small subunit: nirD; nitrite reductase [NAD(P)H] large subunit: SD1155_01785.

[Further reactions]
* Acetyl-CoA <=> Malonyl-CoA. ATP + Acetyl-CoA + HCO3- <=> ADP + Orthophosphate + Malonyl-CoA (R00742, EC 6.4.1.2). Catalysed by acetyl-CoA carboxylase, biotin carboxylase subunit: accC (SD1155_09700), SD1155_10090; acetyl-CoA carboxylase carboxyl transferase subunit alpha: SD1155_10510; acetyl-CoA carboxylase carboxyl transferase subunit beta: SD1155_10515; acetyl-CoA carboxylase biotin carboxyl carrier protein: accB (SD1155_09705), SD1155_10095.
* Propenoyl-CoA <=> Propanoyl-CoA. Propanoyl-CoA + NADP+ <=> Propenoyl-CoA + NADPH + H+ (R00919, EC 1.3.1.-). Catalysed by acrylyl-CoA reductase (NADPH): SD1155_01595.
* Acetoacetyl-CoA <=> Acetyl-CoA. 2 Acetyl-CoA <=> CoA + Acetoacetyl-CoA (R00238, EC 2.3.1.9). Catalysed by acetyl-CoA C-acetyltransferase: SD1155_04510.
* Catechol <=> 2-Hydroxymuconate semialdehyde. Catechol + Oxygen <=> 2-Hydroxymuconate semialdehyde (R00816, EC 1.13.11.2). Catalysed by catechol 2,3-dioxygenase: SD1155_02315, SD1155_08130.
* 2-Hydroxymuconate <=> gamma-Oxalocrotonate (R03966, EC 5.3.2.6). Catalysed by 4-oxalocrotonate tautomerase: SD1155_08970.
* 4-Methylcatechol <=> 2-Hydroxy-5-methyl-cis,cis-muconic semialdehyde. 4-Methylcatechol + Oxygen <=> 2-Hydroxy-5-methyl-cis,cis-muconic semialdehyde (R05295, EC 1.13.11.2). Catalysed by catechol 2,3-dioxygenase: SD1155_02315, SD1155_08130.
* 2-Hydroxy-5-methyl-cis,cis-muconate <=> 2-Oxo-5-methyl-cis-muconate (R05389, EC 5.3.2.6). Catalysed by 4-oxalocrotonate tautomerase: SD1155_08970.
* Oxaloacetate + Acetyl-CoA <=> Citrate. Citrate + CoA <=> Acetyl-CoA + H2O + Oxaloacetate (R00351, EC 2.3.3.1). Catalysed by citrate synthase: SD1155_10490.
* Isocitrate <=> Oxalosuccinate. Isocitrate + NADP+ <=> Oxalosuccinate + NADPH + H+ (R01899, EC 1.1.1.42). Catalysed by isocitrate dehydrogenase: SD1155_10485.
* Oxalosuccinate <=> 2-Oxoglutarate. Oxalosuccinate <=> 2-Oxoglutarate + CO2 (R00268, EC 1.1.1.42). Catalysed by isocitrate dehydrogenase: SD1155_10485.
* 2-Oxoglutarate <=> L-Glutamate. L-Glutamate + NADP+ + H2O <=> 2-Oxoglutarate + Ammonia + NADPH + H+ (R00248, EC 1.4.1.13). Catalysed by glutamate synthase (NADPH) large chain: SD1155_05015; glutamate synthase (NADPH) small chain: SD1155_05020.
* Glycine <=> L-Serine. 5,10-Methylenetetrahydrofolate + Glycine + H2O <=> Tetrahydrofolate + L-Serine (R00945, EC 2.1.2.1). Catalysed by glycine hydroxymethyltransferase: SD1155_00270.
* Hydroxypyruvate <=> D-Glycerate. D-Glycerate + NAD+ <=> Hydroxypyruvate + NADH + H+ (R01388, EC 1.1.1.26). Catalysed by glyoxylate reductase: SD1155_07000.
* D-Glycerate <=> 2-Phospho-D-glycerate. D-Glycerate + ATP <=> 2-Phospho-D-glycerate + ADP (R08572, EC 2.7.1.165). Catalysed by glycerate 2-kinase: SD1155_01890, SD1155_06485.
* 2-Phospho-D-glycerate <=> Phosphoenolpyruvate. 2-Phospho-D-glycerate <=> Phosphoenolpyruvate + H2O (R00658, EC 4.2.1.11). Catalysed by enolase 1/2/3: SD1155_06670.
* (3S)-3-Hydroxyadipyl-CoA <=> 3-Oxoadipyl-CoA. (3S)-3-Hydroxyadipyl-CoA + NAD+ <=> 3-Oxoadipyl-CoA + NADH + H+ (R06941, EC 1.1.1.157). Catalysed by 3-hydroxybutyryl-CoA dehydrogenase: SD1155_03670.
* Acetate <=> Acetyl-CoA. ATP + Acetate + CoA <=> AMP + Diphosphate + Acetyl-CoA (R00235, EC 6.2.1.1). Catalysed by acetyl-CoA synthetase: SD1155_02855, SD1155_10695.
* Formate + Tetrahydrofolate <=> 10-Formyltetrahydrofolate. Tetrahydrofolate + Formate + ATP <=> ADP + Orthophosphate + 10-Formyltetrahydrofolate (R00943, EC 6.3.4.3). Catalysed by formate--tetrahydrofolate ligase: SD1155_10690.
* 10-Formyltetrahydrofolate <=> 5,10-Methenyltetrahydrofolate. 5,10-Methenyltetrahydrofolate + H2O <=> 10-Formyltetrahydrofolate + H+ (R01655, EC 3.5.4.9). Catalysed by methylenetetrahydrofolate dehydrogenase (NADP+) / methenyltetrahydrofolate cyclohydrolase: SD1155_07595.
* 5,10-Methenyltetrahydrofolate <=> 5,10-Methylenetetrahydrofolate. 5,10-Methylenetetrahydrofolate + NADP+ <=> 5,10-Methenyltetrahydrofolate + NADPH (R01220, EC 1.5.1.5). Catalysed by methylenetetrahydrofolate dehydrogenase (NADP+) / methenyltetrahydrofolate cyclohydrolase: SD1155_07595.
* 5,10-Methylenetetrahydrofolate <=> 5-Methyltetrahydrofolate. 5-Methyltetrahydrofolate + NAD+ <=> 5,10-Methylenetetrahydrofolate + NADH + H+ (R07168, EC 1.5.1.54). Catalysed by methionine synthase / methylenetetrahydrofolate reductase (NADH): SD1155_04600.
* (2R)-3-Sulfolactate <=> 3-Sulfopyruvate. (2R)-3-Sulfolactate + NAD+ <=> 3-Sulfopyruvate + NADH + H+ (R07136, EC 1.1.1.37). Catalysed by malate dehydrogenase: mdh.
* L-Aspartate <=> 4-Phospho-L-aspartate. ATP + L-Aspartate <=> ADP + 4-Phospho-L-aspartate (R00480, EC 2.7.2.4). Catalysed by aspartate kinase: SD1155_08790.
* 4-Phospho-L-aspartate <=> L-Aspartate 4-semialdehyde. L-Aspartate 4-semialdehyde + Orthophosphate + NADP+ <=> 4-Phospho-L-aspartate + NADPH + H+ (R02291, EC 1.2.1.11). Catalysed by aspartate-semialdehyde dehydrogenase: SD1155_09120.
* Oxaloacetate <=> Phosphoenolpyruvate. ATP + Oxaloacetate <=> ADP + Phosphoenolpyruvate + CO2 (R00341, EC 4.1.1.49). Catalysed by phosphoenolpyruvate carboxykinase (ATP): pckA (SD1155_10945).
* Nitrate <=> Nitrite. Nitrate + Hydroquinone <=> Nitrite + Quinone + H2O (R09497, EC 1.7.5.1). Catalysed by nitrate reductase / nitrite oxidoreductase, alpha subunit: SD1155_01770; nitrate reductase / nitrite oxidoreductase, beta subunit: narH; nitrate reductase gamma subunit: narI.
* Acetaldehyde <=> Acetate. Acetaldehyde + NAD+ + H2O <=> Acetate + NADH + H+ (R00710, EC 1.2.1.3). Catalysed by aldehyde dehydrogenase (NAD+): SD1155_00320, SD1155_02340.
* Glycolaldehyde <=> Glycolate. Glycolaldehyde + NAD+ + H2O <=> Glycolate + NADH + H+ (R01333, EC 1.2.1.21). Catalysed by lactaldehyde dehydrogenase / glycolaldehyde dehydrogenase: SD1155_02295.
* Glycolate <=> Glyoxylate. Glycolate + NAD+ <=> Glyoxylate + NADH + H+ (R00717, EC 1.1.1.26). Catalysed by glyoxylate reductase: SD1155_07000.
* Pyruvate <=> Phosphoenolpyruvate. ATP + Pyruvate <=> ADP + Phosphoenolpyruvate (R00200, EC 2.7.1.40). Catalysed by pyruvate kinase: pyk (SD1155_10500).
* Pyruvate <=> Acetyl-CoA. Pyruvate + CoA + NAD+ <=> Acetyl-CoA + CO2 + NADH + H+ (R00209, EC 1.2.1.104). Catalysed by pyruvate dehydrogenase E1 component subunit alpha: pdhA (SD1155_07745); pyruvate dehydrogenase E1 component subunit beta: SD1155_07750; dihydrolipoyl dehydrogenase: lpdA (SD1155_02160), lpdA (SD1155_07760), lpdA (SD1155_09660); pyruvate dehydrogenase E2 component (dihydrolipoyllysine-residue acetyltransferase): SD1155_02145, SD1155_07755.
* Pyruvate <=> Acetyl-CoA. Acetyl-CoA + Formate <=> CoA + Pyruvate (R00212, EC 2.3.1.54). Catalysed by formate C-acetyltransferase: SD1155_03495.
* (S)-3-Hydroxybutanoyl-CoA <=> Acetoacetyl-CoA. (S)-3-Hydroxybutanoyl-CoA + NADP+ <=> Acetoacetyl-CoA + NADPH + H+ (R01976, EC 1.1.1.157). Catalysed by 3-hydroxybutyryl-CoA dehydrogenase: SD1155_03670.
* L-Glutamate <=> L-Glutamine. 2 L-Glutamate + NADP+ <=> L-Glutamine + 2-Oxoglutarate + NADPH + H+ (R00114, EC 1.4.1.13). Catalysed by glutamate synthase (NADPH) large chain: SD1155_05015; glutamate synthase (NADPH) small chain: SD1155_05020.
* L-Glutamate <=> 2-Oxoglutarate. L-Glutamate + NAD+ + H2O <=> 2-Oxoglutarate + Ammonia + NADH + H+ (R00243, EC 1.4.1.2). Catalysed by glutamate dehydrogenase: SD1155_07155.
* 2-Oxoglutarate <=> Succinyl-CoA. 2-Oxoglutarate + CoA + NAD+ <=> Succinyl-CoA + CO2 + NADH + H+ (R08549, EC 1.2.1.105). Catalysed by 2-oxoglutarate dehydrogenase E1 component: SD1155_09225; dihydrolipoyl dehydrogenase: lpdA; 2-oxoglutarate dehydrogenase E2 component (dihydrolipoamide succinyltransferase): sucB (SD1155_09220).
* 4-Aminobutanoate <=> Succinate semialdehyde. 4-Aminobutanoate + 2-Oxoglutarate <=> Succinate semialdehyde + L-Glutamate (R01648, EC 2.6.1.19). Catalysed by 4-aminobutyrate aminotransferase: SD1155_02775.
* L-Glutamyl-tRNA(Glu) <=> (S)-4-Amino-5-oxopentanoate. L-Glutamyl-tRNA(Glu) + NADPH + H+ <=> (S)-4-Amino-5-oxopentanoate + tRNA(Glu) + NADP+ (R04109, EC 1.2.1.70). Catalysed by glutamyl-tRNA reductase: SD1155_10385.
* (S)-4-Amino-5-oxopentanoate <=> 5-Aminolevulinate. 5-Aminolevulinate <=> (S)-4-Amino-5-oxopentanoate (R02272, EC 5.4.3.8). Catalysed by glutamate-1-semialdehyde 2,1-aminomutase: hemL (SD1155_10360), SD1155_11340.
* 5-Aminolevulinate <=> Porphobilinogen. 2 5-Aminolevulinate <=> Porphobilinogen + 2 H2O (R00036, EC 4.2.1.24). Catalysed by porphobilinogen synthase: SD1155_10365.
* Porphobilinogen <=> Hydroxymethylbilane. 4 Porphobilinogen + H2O <=> Hydroxymethylbilane + 4 Ammonia (R00084, EC 2.5.1.61). Catalysed by hydroxymethylbilane synthase: SD1155_10375.
* Hydroxymethylbilane <=> Uroporphyrinogen III. Hydroxymethylbilane <=> Uroporphyrinogen III + H2O (R03165, EC 4.2.1.75). Catalysed by uroporphyrinogen-III synthase: SD1155_10370.
* Uroporphyrinogen III <=> Precorrin 2. 2 S-Adenosyl-L-methionine + Uroporphyrinogen III <=> 2 S-Adenosyl-L-homocysteine + Precorrin 2 (R03194, EC 2.1.1.107). Catalysed by uroporphyrin-III C-methyltransferase: cobA (SD1155_01775), cobA (SD1155_02945).
* 3-Phospho-D-glycerate <=> 3-Phosphonooxypyruvate. 3-Phospho-D-glycerate + NAD+ <=> 3-Phosphonooxypyruvate + NADH + H+ (R01513, EC 1.1.1.95). Catalysed by D-3-phosphoglycerate dehydrogenase / 2-oxoglutarate reductase: SD1155_10630.
* D-Ribose 5-phosphate <=> 5-Phospho-alpha-D-ribose 1-diphosphate. ATP + D-Ribose 5-phosphate <=> AMP + 5-Phospho-alpha-D-ribose 1-diphosphate (R01049, EC 2.7.6.1). Catalysed by ribose-phosphate pyrophosphokinase: SD1155_05185.
* D-Lysine <=> 6-Amino-2-oxohexanoate. D-Lysine + 2-Oxo acid <=> 6-Amino-2-oxohexanoate + D-Amino acid (R02851, EC 2.6.1.21). Catalysed by D-alanine transaminase: dat (SD1155_10780).
* L-Serine <=> O-Acetyl-L-serine. L-Serine + Acetyl-CoA <=> O-Acetyl-L-serine + CoA (R00586, EC 2.3.1.30). Catalysed by serine O-acetyltransferase: cysE (SD1155_05390).
* Hydrogen sulfide + O-Acetyl-L-serine <=> Acetate + L-Cysteine. O-Acetyl-L-serine + Hydrogen sulfide <=> L-Cysteine + Acetate (R00897, EC 2.5.1.47). Catalysed by cysteine synthase: cysK (SD1155_05250).
* L-Serine <=> 5,10-Methylenetetrahydromethanopterin. L-Serine + 5,6,7,8-Tetrahydromethanopterin <=> 5,10-Methylenetetrahydromethanopterin + Glycine + H2O (R09099, EC 2.1.2.1). Catalysed by glycine hydroxymethyltransferase: SD1155_00270.
* 2-Phospho-D-glycerate <=> 3-Phospho-D-glycerate (R01518, EC 5.4.2.11, 5.4.2.12). Catalysed by 2,3-bisphosphoglycerate-dependent phosphoglycerate mutase: gpmA (SD1155_01865), SD1155_04765; 2,3-bisphosphoglycerate-independent phosphoglycerate mutase: SD1155_06665.
* alpha-D-Glucose 6-phosphate <=> beta-D-Fructose 6-phosphate (R02740, EC 5.3.1.9). Catalysed by glucose-6-phosphate isomerase: SD1155_07185.
* Formate <=> CO2. Formate + NAD+ <=> H+ + CO2 + NADH (R00519, EC 1.17.1.9). Catalysed by formate dehydrogenase major subunit: SD1155_01210.
* 2,3-Dihydroxytoluene <=> 2-Hydroxy-6-keto-2,4-heptadienoate. 2,3-Dihydroxytoluene + Oxygen <=> 2-Hydroxy-6-keto-2,4-heptadienoate (R04089, EC 1.13.11.2). Catalysed by catechol 2,3-dioxygenase: SD1155_02315, SD1155_08130.
* D-Gluconic acid <=> 6-Phospho-D-gluconate. ATP + D-Gluconic acid <=> ADP + 6-Phospho-D-gluconate (R01737, EC 2.7.1.12). Catalysed by gluconokinase: gntK (SD1155_02205).
* L-Aspartate 4-semialdehyde <=> (2S,4S)-4-Hydroxy-2,3,4,5-tetrahydrodipicolinate. L-Aspartate 4-semialdehyde + Pyruvate <=> (2S,4S)-4-Hydroxy-2,3,4,5-tetrahydrodipicolinate + H2O (R10147, EC 4.3.3.7). Catalysed by 4-hydroxy-tetrahydrodipicolinate synthase: SD1155_09125.
* Urea <=> HCO3- + Ammonia. Urea + 2 H2O <=> HCO3- + 2 Ammonia (R13420, EC 3.5.1.5). Catalysed by urease subunit alpha: ureC (SD1155_01105); urease subunit beta: SD1155_01100; urease subunit gamma: SD1155_01095.
* Ammonia <=> L-Glutamine. ATP + L-Glutamate + Ammonia <=> ADP + Orthophosphate + L-Glutamine (R00253, EC 6.3.1.2). Catalysed by glutamine synthetase: glnA (SD1155_08710).
* 3'-Phosphoadenylyl sulfate <=> Adenylyl sulfate. 3'-Phosphoadenylyl sulfate + H2O <=> Adenylyl sulfate + Orthophosphate (R00508, EC 3.1.3.7). Catalysed by bifunctional oligoribonuclease and PAP phosphatase NrnA: SD1155_10530.
* O-Succinyl-L-homoserine + Hydrogen sulfide <=> L-Homocysteine + Succinate (R01288, EC 2.5.1.48). Catalysed by cystathionine gamma-synthase: SD1155_04610.
* Carbamoyl phosphate <=> Ammonia + CO2. ATP + Ammonia + HCO3- <=> ADP + Carbamoyl phosphate + H2O (R00150, EC 2.7.2.2). Catalysed by carbamate kinase: arcC (SD1155_03660).
* D-Glucose 1-phosphate <=> UDP-glucose. UTP + D-Glucose 1-phosphate <=> Diphosphate + UDP-glucose (R00289, EC 2.7.7.9). Catalysed by UTP--glucose-1-phosphate uridylyltransferase: galU (SD1155_02195), galU (SD1155_03475).
* (R)-Lactate <=> Pyruvate. (R)-Lactate + NAD+ <=> Pyruvate + NADH + H+ (R00704, EC 1.1.1.28). Catalysed by D-lactate dehydrogenase: SD1155_02350, SD1155_02575.
* D-Fructose 1-phosphate <=> Glycerone phosphate. D-Fructose 1-phosphate <=> Glycerone phosphate + D-Glyceraldehyde (R02568, EC 4.1.2.13). Catalysed by fructose-bisphosphate aldolase, class I: SD1155_02810; fructose-bisphosphate aldolase, class II: fba.
* alpha-D-Glucose <=> beta-D-Glucose (R01602, EC 5.1.3.3). Catalysed by aldose 1-epimerase: SD1155_01375.
* beta-D-Glucose <=> D-Glucono-1,5-lactone. beta-D-Glucose + NAD+ <=> D-Glucono-1,5-lactone + NADH + H+ (R01520, EC 1.1.1.47). Catalysed by glucose 1-dehydrogenase: SD1155_00930.
* beta-D-Glucose <=> D-Glucono-1,5-lactone. beta-D-Glucose + NADP+ <=> D-Glucono-1,5-lactone + NADPH + H+ (R01521, EC 1.1.1.47). Catalysed by glucose 1-dehydrogenase: SD1155_00930.
* beta-D-Glucose <=> beta-D-Glucose 6-phosphate. ATP + beta-D-Glucose <=> ADP + beta-D-Glucose 6-phosphate (R01600, EC 2.7.1.2). Catalysed by glucokinase: SD1155_09820.
* alpha-D-Glucose <=> alpha-D-Glucose 6-phosphate. ATP + alpha-D-Glucose <=> ADP + alpha-D-Glucose 6-phosphate (R01786, EC 2.7.1.2). Catalysed by glucokinase: SD1155_09820.
* D-Glucose 1-phosphate <=> alpha-D-Glucose 6-phosphate (R00959, EC 5.4.2.2). Catalysed by phosphoglucomutase: SD1155_02175.
* Benzoyl phosphate <=> Benzoate. Benzoyl phosphate + H2O <=> Benzoate + Orthophosphate (R01421, EC 3.6.1.7). Catalysed by acylphosphatase: SD1155_09165.
* L-Homoserine <=> O-Phospho-L-homoserine. ATP + L-Homoserine <=> ADP + O-Phospho-L-homoserine (R01771, EC 2.7.1.39). Catalysed by homoserine kinase: SD1155_08805.
* O-Phospho-L-homoserine <=> L-Threonine. O-Phospho-L-homoserine + H2O <=> L-Threonine + Orthophosphate (R01466, EC 4.2.3.1). Catalysed by threonine synthase: SD1155_08800.
* L-Threonine <=> Glycine. L-Threonine <=> Glycine + Acetaldehyde (R00751, EC 4.1.2.48). Catalysed by threonine aldolase: SD1155_08735.
* L-Homoserine <=> L-Aspartate 4-semialdehyde. L-Homoserine + NAD+ <=> L-Aspartate 4-semialdehyde + NADH + H+ (R01773, EC 1.1.1.3). Catalysed by homoserine dehydrogenase: SD1155_08795.
* L-Homoserine <=> L-Aspartate 4-semialdehyde. L-Homoserine + NADP+ <=> L-Aspartate 4-semialdehyde + NADPH + H+ (R01775, EC 1.1.1.3). Catalysed by homoserine dehydrogenase: SD1155_08795.
* L-Homoserine <=> O-Succinyl-L-homoserine. Succinyl-CoA + L-Homoserine <=> CoA + O-Succinyl-L-homoserine (R01777, EC 2.3.1.46). Catalysed by homoserine O-acetyltransferase/O-succinyltransferase: SD1155_04185.
* (S)-Lactaldehyde <=> (S)-Lactate. (S)-Lactaldehyde + NAD+ + H2O <=> (S)-Lactate + NADH + H+ (R01446, EC 1.2.1.22). Catalysed by lactaldehyde dehydrogenase / glycolaldehyde dehydrogenase: SD1155_02295.
* (S)-Lactate <=> Pyruvate. (S)-Lactate + NAD+ <=> Pyruvate + NADH + H+ (R00703, EC 1.1.1.27). Catalysed by L-lactate dehydrogenase: SD1155_02755.
* N-Succinyl-LL-2,6-diaminoheptanedioate <=> LL-2,6-Diaminoheptanedioate. N-Succinyl-LL-2,6-diaminoheptanedioate + H2O <=> Succinate + LL-2,6-Diaminoheptanedioate (R02734, EC 3.5.1.18). Catalysed by succinyl-diaminopimelate desuccinylase: SD1155_02920, SD1155_03060, SD1155_04000, SD1155_10785.
* meso-2,6-Diaminoheptanedioate <=> L-Lysine. meso-2,6-Diaminoheptanedioate <=> L-Lysine + CO2 (R00451, EC 4.1.1.20). Catalysed by diaminopimelate decarboxylase: lysA (SD1155_09150).
* D-Fructose <=> D-Fructose 1-phosphate. Protein N(pi)-phospho-L-histidine + D-Fructose <=> Protein histidine + D-Fructose 1-phosphate (R03232, EC 2.7.1.202). Catalysed by fructose PTS system EIIBC or EIIC component: SD1155_06290.
* 2-Carboxy-2,5-dihydro-5-oxofuran-2-acetate <=> 2-Oxo-2,3-dihydrofuran-5-acetate. 2-Carboxy-2,5-dihydro-5-oxofuran-2-acetate <=> 2-Oxo-2,3-dihydrofuran-5-acetate + CO2 (R03470, EC 4.1.1.44). Catalysed by 4-carboxymuconolactone decarboxylase: SD1155_03930.
* 2,3,4,5-Tetrahydrodipicolinate <=> (2S,4S)-4-Hydroxy-2,3,4,5-tetrahydrodipicolinate. 2,3,4,5-Tetrahydrodipicolinate + NAD+ + H2O <=> (2S,4S)-4-Hydroxy-2,3,4,5-tetrahydrodipicolinate + NADH + H+ (R04198, EC 1.17.1.8). Catalysed by 4-hydroxy-tetrahydrodipicolinate reductase: SD1155_09130.
* 2,3,4,5-Tetrahydrodipicolinate <=> (2S,4S)-4-Hydroxy-2,3,4,5-tetrahydrodipicolinate. 2,3,4,5-Tetrahydrodipicolinate + NADP+ + H2O <=> (2S,4S)-4-Hydroxy-2,3,4,5-tetrahydrodipicolinate + NADPH + H+ (R04199, EC 1.17.1.8). Catalysed by 4-hydroxy-tetrahydrodipicolinate reductase: SD1155_09130.
* N-Succinyl-LL-2,6-diaminoheptanedioate <=> N-Succinyl-2-L-amino-6-oxoheptanedioate. N-Succinyl-LL-2,6-diaminoheptanedioate + 2-Oxoglutarate <=> N-Succinyl-2-L-amino-6-oxoheptanedioate + L-Glutamate (R04475, EC 2.6.1.17). Catalysed by acetylornithine/N-succinyldiaminopimelate aminotransferase: SD1155_09710.
* 3-Sulfocatechol <=> 2-Hydroxymuconate. 3-Sulfocatechol + Oxygen + H2O <=> 2-Hydroxymuconate + Sulfite (R07795, EC 1.13.11.2). Catalysed by catechol 2,3-dioxygenase: SD1155_02315, SD1155_08130.
* Chloroacetaldehyde <=> Chloroacetic acid. Chloroacetaldehyde + NAD+ + H2O <=> Chloroacetic acid + NADH + H+ (R05286, EC 1.2.1.3). Catalysed by aldehyde dehydrogenase (NAD+): SD1155_00320, SD1155_02340.
* trans-3-Chloroallyl aldehyde <=> trans-3-Chloroacrylic acid. trans-3-Chloroallyl aldehyde + H2O <=> trans-3-Chloroacrylic acid + 2 H+ (R05237, EC 1.2.1.3). Catalysed by aldehyde dehydrogenase (NAD+): SD1155_00320, SD1155_02340.
* cis-3-Chloroallyl aldehyde <=> cis-3-Chloroacrylic acid. cis-3-Chloroallyl aldehyde + H2O <=> cis-3-Chloroacrylic acid + 2 H+ (R05238, EC 1.2.1.3). Catalysed by aldehyde dehydrogenase (NAD+): SD1155_00320, SD1155_02340.
* 3-Vinylcatechol <=> 2-Hydroxy-6-oxoocta-2,4,7-trienoate. 3-Vinylcatechol + Oxygen <=> 2-Hydroxy-6-oxoocta-2,4,7-trienoate (R05404, EC 1.13.11.2). Catalysed by catechol 2,3-dioxygenase: SD1155_02315, SD1155_08130.
* 4-Chlorocatechol <=> 5-Chloro-2-hydroxymuconic semialdehyde. 4-Chlorocatechol + Oxygen <=> 5-Chloro-2-hydroxymuconic semialdehyde (R05406, EC 1.13.11.2). Catalysed by catechol 2,3-dioxygenase: SD1155_02315, SD1155_08130.
* (R)-Lactate <=> Methylglyoxal. (R)-Lactate <=> Methylglyoxal + H2O (R09796, EC 4.2.1.130). Catalysed by D-lactate dehydratase / protein deglycase: SD1155_04915.

[Modules complete in this genome]
* Formaldehyde assimilation, ribulose monophosphate pathway (M00345)
* Pentose phosphate pathway (Pentose phosphate cycle) (M00004)
* Pentose phosphate pathway, oxidative phase, glucose-6P => ribulose-5P (M00006)
* Pentose phosphate pathway, non-oxidative phase, fructose-6P => ribose-5P (M00007)
* Assimilatory sulfate reduction, sulfate => H2S (M00176)
* Phosphate acetyltransferase-acetate kinase pathway, acetyl-CoA => acetate (M00579)
* Pentose phosphate pathway, archaea, fructose-6P => ribose-5P (M00580)

[Related pathways]
* Glycolysis / Gluconeogenesis; Citrate cycle (TCA cycle); Pentose phosphate pathway; Fructose and mannose metabolism; Purine metabolism; Glycine, serine and threonine metabolism; Lysine biosynthesis; Lysine degradation; Phenylalanine metabolism; Benzoate degradation; Inositol phosphate metabolism; Pyruvate metabolism; Xylene degradation; Chloroalkane and chloroalkene degradation; Glyoxylate and dicarboxylate metabolism; Methane metabolism; Carbon fixation by Calvin cycle; Other carbon fixation pathways; Vitamin B6 metabolism; Nicotinate and nicotinamide metabolism; Nitrogen metabolism; Sulfur metabolism
